Methane metabolism in Escherichia coli 3 3884
Subsystem of AGORA2 Escherichia coli 3 3884, a genome-scale metabolic model of Escherichia coli 3 3884, version 2.01. It holds 5 reactions and 6 genes.

reaction | equation | compartment | EC | gene rule | PMID
6-phospho-3-hexuloisomerase | D-arabino-6-Phospho-hex-3-ulose ⇌ D-Fructose 6-phosphate | cytosol | 5.3.1.27 | EC33884_RS16205 or WP_001149592.1 | -
alpha,beta-Dihydroxyethyl-TPP:formaldehyde glycolaldehydetransferase | alpha,beta-Dihydroxyethyl-ThDP + formaldehyde ⇌ glycerone + H+ + Thiamine diphosphate | cytosol | - | WP_000006806.1 | -
D-Xylulose-5-phosphate:formaldehyde glycolaldehydetransferase | formaldehyde + D-xylulose 5-phosphate(2-) ⇌ glycerone + Glyceraldehyde 3-phosphate | cytosol | - | WP_000006806.1 | -
formaldehyde dehydrogenase | hydroxymethylglutathione + NAD+ ⇌ S-formylglutathionate(1-) + H+ + NADH | cytosol | 1.1.1, 1.1.1.284 | WP_000842102.1 or EC33884_RS11555 | -
S-(hydroxymethyl)glutathione:NADP+ oxidoreductase | S-(hydroxymethyl)glutathione(1-) + NADP+ ⇌ S-formylglutathionate(1-) + H+ + NADPH | cytosol | 1.1.1.284 | WP_000646150.1 or (EC33884_RS11555 or WP_000842102.1) | -

Genes: EC33884_RS16205, WP_001149592.1, WP_000006806.1, WP_000842102.1, EC33884_RS11555, WP_000646150.1